One subsystem of AGORA 1.03 Bifidobacterium longum longum JDM301, a genome-scale metabolic model of Bifidobacterium longum longum JDM301: 12 reactions and 10 genes.

- N6-(1,2-Dicarboxyethyl)-AMP <=> AMP + Fumarate in the cytosol. adenylsuccinate lyase (EC 4.3.2.2), encoded by 759350.9.peg.1538.
- (S)-2-[5-Amino-1-(5-phospho-D-ribosyl)imidazole-4-carboxamido]succinate <=> 5-Amino-1-(5-Phospho-D-ribosyl)imidazole-4-carboxamide + Fumarate in the cytosol. adenylosuccinate lyase (EC 4.3.2.2), encoded by 759350.9.peg.1538.
- 10-Formyltetrahydrofolate + 5-Amino-1-(5-Phospho-D-ribosyl)imidazole-4-carboxamide <=> 5-Formamido-1-(5-phospho-D-ribosyl)imidazole-4-carboxamide + 5,6,7,8-Tetrahydrofolate in the cytosol. Phosphoribosylaminoimidazolecarboxamide Formyltransferase (EC 2.1.2.3), encoded by 759350.9.peg.1071.
- Water + IMP <=> 5-Formamido-1-(5-phospho-D-ribosyl)imidazole-4-carboxamide in the cytosol. IMP Cyclohydrolase (EC 2.1.2.3, 3.5.4.10), encoded by 759350.9.peg.1071.
- L-glutamine + Water + 5-Phospho-alpha-D-ribose 1-diphosphate => L-glutamate(1-) + Diphosphate + 5-Phospho-beta-D-ribosylamine in the cytosol. Glutamine Phosphoribosyldiphosphate Amidotransferase (EC 2.4.2.14), encoded by 759350.9.peg.591.
- ATP + Glycine + 5-Phospho-beta-D-ribosylamine => ADP + N1-(5-Phospho-D-ribosyl)glycinamide + proton + hydrogenphosphate in the cytosol. phosphoribosylglycinamide synthetase, encoded by 759350.9.peg.589.
- 10-Formyltetrahydrofolate + N1-(5-Phospho-D-ribosyl)glycinamide => N2-Formyl-N1-(5-phospho-D-ribosyl)glycinamide + proton + 5,6,7,8-Tetrahydrofolate in the cytosol. phosphoribosylglycinamide formyltransferase, irreversible, encoded by 759350.9.peg.611.
- ATP + N2-Formyl-N1-(5-phospho-D-ribosyl)glycinamide + L-glutamine + Water => ADP + 2-(Formamido)-N1-(5-phospho-D-ribosyl)acetamidine + L-glutamate(1-) + proton + hydrogenphosphate in the cytosol. Phosphoribosylformylglycinamidine Synthase (EC 6.3.5.3), encoded by 759350.9.peg.608.
- ATP + 2-(Formamido)-N1-(5-phospho-D-ribosyl)acetamidine => ADP + 5-amino-1-(5-phospho-D-ribosyl)imidazole + 2 proton + hydrogenphosphate in the cytosol. phosphoribosylaminoimidazole synthase (EC 6.3.3.1), encoded by 759350.9.peg.590.
- 5-amino-1-(5-phospho-D-ribosyl)imidazole + ATP + Bicarbonate => 5-amino-1-(5-phospho-D-ribosyl)imidazole-4-carboxylate + ADP + proton + hydrogenphosphate in the cytosol. Phosphoribosylaminoimidazole carboxylase, encoded by 759350.9.peg.581 and 759350.9.peg.582.
- 5-amino-1-(5-phospho-D-ribosyl)imidazole-4-carboxylate + L-aspartate(1-) + ATP => (S)-2-[5-Amino-1-(5-phospho-D-ribosyl)imidazole-4-carboxamido]succinate + ADP + proton + hydrogenphosphate in the cytosol. phosphoribosylaminoimidazolesuccinocarboxamide synthase (EC 6.3.2.6), encoded by 759350.9.peg.609.
- ATP + Formate + N1-(5-Phospho-D-ribosyl)glycinamide => ADP + N2-Formyl-N1-(5-phospho-D-ribosyl)glycinamide + proton + hydrogenphosphate in the cytosol. GAR transformylase-T (EC 2.1.2, 2.1.2.-), encoded by 759350.9.peg.611.

Subsystem: Purine synthesis